Fatty Acid Metabolism in an organism or community that the file does not name
Subsystem of iJSPpropionicus (SophiaSantos/DesignOptimizationMicrobialCommunities), a genome-scale metabolic model of an organism or community that the file does not name. It holds 3 reactions and 1 gene.
The model file names no subsystems; reactions are grouped by the subsystem or pathway that their identifiers have in BiGG, VMH, KEGG or MetaCyc, so a group may be only a fragment of its pathway.

- ocdACP + H2O <-> H+ + Octadecanoate (n-C18:0) + ACP in the cytosol. Fatty acyl ACP hydrolase (EC 3.1.2.14), encoded by Ppro_3087.
- Cis-octadec-11-enoyl-[acyl-carrier protein] (n-C18:1) + H2O <-> H+ + Octadecenoate (n-C18:1) + ACP in the cytosol. Fatty acyl ACP hydrolase (EC 3.1.2.14), encoded by Ppro_3087.
- Octadecynoyl ACP n C182ACP C29H51N2O8PRS + H2O <-> H+ + Octadecadienoate n C182 C18H31O2 + ACP in the cytosol. Fatty acyl ACP hydrolase, encoded by Ppro_3087.